One subsystem of Lactococcus lactis subsp. cremoris MG1363_GCF_000009425.1.seed (wupeng1998/PEAR), a genome-scale metabolic model of Lactococcus cremoris subsp. cremoris MG1363: 6 reactions and 1 gene.
The model file names no subsystems; reactions are grouped by the subsystem or pathway that their identifiers have in BiGG, VMH, KEGG or MetaCyc, so a group may be only a fragment of its pathway.

1. Hexanoyl-CoA:acetyl-CoA C-acyltransferase, EC 2.3.1.16
   Acetyl-CoA + Hexanoyl-CoA ⇌ CoA + 3-Oxooctanoyl-CoA  (cytosol)
   Genes: WP_014734990.1

2. Octanoyl-CoA:acetyl-CoA C-acyltransferase, EC 2.3.1.16
   Acetyl-CoA + Octanoyl-CoA ⇌ CoA + 3-Oxodecanoyl-CoA  (cytosol)
   Genes: WP_014734990.1 or WP_014734990.1

3. myristoyl-CoA:acetylCoA C-myristoyltransferase, EC 2.3.1.155, 2.3.1.16
   Acetyl-CoA + Myristoyl-CoA ⇌ CoA + 3-Oxopalmitoyl-CoA  (cytosol)
   Genes: WP_014734990.1

4. Decanoyl-CoA:acetyl-CoA C-acyltransferase, EC 2.3.1.16
   Acetyl-CoA + Decanoyl-CoA ⇌ CoA + 3-Oxododecanoyl-CoA  (cytosol)
   Genes: WP_014734990.1 or WP_014734990.1

5. butanoyl-CoA:acetyl-CoA C-butanoyltransferase, EC 2.3.1.16, 2.3.1.9
   Acetyl-CoA + Butyryl-CoA ⇌ CoA + 3-Oxohexanoyl-CoA  (cytosol)
   Genes: WP_014734990.1 or WP_014734990.1

6. Lauroyl-CoA:acetyl-CoA C-acyltransferase, EC 2.3.1.16
   Acetyl-CoA + Lauroyl-CoA ⇌ CoA + 3-Oxotetradecanoyl-CoA  (cytosol)
   Genes: WP_014734990.1 or WP_014734990.1

Subsystem: Fatty acid elongation